Biosynthesis of ansamycins in Fluviicola taffensis (strain DSM 16823 / RW262 / RW262)
Subsystem of Path2Models BMID000000141601, a genome-scale metabolic model of Fluviicola taffensis (strain DSM 16823 / RW262 / RW262). It holds 1 reaction and 2 genes.
The model assigns no subsystems; reactions are grouped by the KEGG pathway of their KEGG reaction, so a group may be only a fragment of its pathway. Arrows are two-way because the pipeline did not curate directions.

- sedoheptulose 7-phosphate(2-) + 1-deoxy-1-imino-D-erythrose 4-phosphate ⇌ 3-amino-3-deoxy-D-fructose 6-phosphate + D-ribose 5-phosphate in the intracellular. sedoheptulose-7-phosphate:D-glyceraldehyde-3-phosphate glycolaldehydetransferase (EC 2.2.1.-, 2.2.1.1), encoded by Fluta_3310 or Fluta_3312.

Genes: Fluta_3310, Fluta_3312